De Novo Triacylglycerol Biosynthesis TG(20:0/i-13:0/i-13:0) (SMP0102059, PW103099)

Organism: Mus musculus
Category: Metabolite Pathway / Metabolic
Propagated by homology from SMP0034117

Reactions
1. NADH + Dihydroxyacetone phosphate + Hydrogen Ion => NAD + Glycerol 3-phosphate; catalysed by Glycerol-3-phosphate dehydrogenase [NAD(+)], cytoplasmic (Gpd1)
2. Eicosanoyl-CoA + Glycerol 3-phosphate => Coenzyme A + LPA(20:0/0:0); catalysed by Glycerol-3-phosphate acyltransferase 1, mitochondrial (Gpam)
3. Transport: LPA(20:0/0:0) [Mitochondrial Outer Membrane] => LPA(20:0/0:0) [Endoplasmic Reticulum Membrane]
4. LPA(20:0/0:0) + Isotridecanoyl-CoA => Coenzyme A + PA(20:0/i-13:0); catalysed by 1-acyl-sn-glycerol-3-phosphate acyltransferase beta (Agpat2)
5. Water + PA(20:0/i-13:0) => DG(20:0/i-13:0/0:0) + Phosphate; catalysed by Phosphatidate phosphatase LPIN1 (Lpin1)
6. DG(20:0/i-13:0/0:0) + Isotridecanoyl-CoA => Coenzyme A + TG(20:0/i-13:0/i-13:0); catalysed by Diacylglycerol O-acyltransferase 1 (Dgat1)

Linked pathways
Glycolysis via Dihydroxyacetone phosphate

Proteins
Diacylglycerol O-acyltransferase 1 (Dgat1, Q9Z2A7); Glycerol-3-phosphate acyltransferase 1, mitochondrial (Gpam, Q61586); Phosphatidate phosphatase LPIN1 (Lpin1, Q91ZP3); 1-acyl-sn-glycerol-3-phosphate acyltransferase beta (Agpat2, Q8K3K7); Glycerol-3-phosphate dehydrogenase [NAD(+)], cytoplasmic (Gpd1, P13707)

Metabolites
Coenzyme A; DG(20:0/i-13:0/0:0); Dihydroxyacetone phosphate; Eicosanoyl-CoA; Glycerol 3-phosphate; Hydrogen Ion; Isotridecanoyl-CoA; LPA(20:0/0:0); NAD; NADH; PA(20:0/i-13:0); Phosphate; TG(20:0/i-13:0/i-13:0); Water

Description
A triglyceride (TG, triacylglycerol, TAG, or triacylglyceride) is an ester derived from glycerol and three fatty acids. Triglycerides are the main constituents of body fat in humans and other animals, as well as vegetable fat. They are also present in the blood to enable the bidirectional transference of adipose fat and blood glucose from the liver, and are a major component of human skin oils (Wikipedia). De novo biosynthesis of triglycerides is also known as the phosphatidic acid pathway, and it is mainly associated with the liver and adipose tissue. All membrane-localized enzymes are coloured dark green in the image. First, dihydroxyacetone phosphate (or glycerone phosphate) from glycolysis is used by the cytosolic enzyme glycerol-3-phosphate dehydrogenase [NAD(+)] to synthesize sn-glycerol 3-phosphate. Second, the mitochondrial outer membrane enzyme glycerol-3-phosphate acyltransferase esterifies an acyl-group to the sn-1 position of sn-glycerol 3-phosphate to form 1-acyl-sn-glycerol 3-phosphate (lysophosphatidic acid or LPA). The next three steps are localized to the endoplasmic reticulum membrane. The enzyme 1-acyl-sn-glycerol-3-phosphate acyltransferase converts LPA into phosphatidic acid (1,2-diacyl-sn-glycerol 3-phosphate) by esterifying an acyl-group to the sn-2 position of the glycerol backbone. Next, magnesium-dependent phosphatidate phosphatase catalyzes the conversion of phosphatidic acid into diacylglycerol. Last, the enzyme diacylglycerol O-acyltransferase synthesizes triacylglycerol from diacylglycerol and a fatty acyl-CoA.

References
PMID 8944226, PMID 3027100, PMID 3755721, PMID 3015943, PMID 11792863, PMID 11138012, PMID 16141072